One subsystem of AGORA2 Salmonella enterica subsp enterica serovar Enteritidis str 635290 58, a genome-scale metabolic model of Salmonella enterica subsp enterica serovar Enteritidis str 635290 58, version 2.01: 31 reactions and 33 genes.

1. acyl-CoA dehydrogenase (Isobutiryl-CoA), EC 1.3.8.1
   2 isobutyryl-CoA(4-) + O2 → 2 2-Methylprop-2-enoyl-CoA + 2 H2O  (cytosol)
   Genes: SEEE9058_RS42055

2. 2-Methylpropanoyl-coa[c]:(acceptor) 2,3-oxidoreductase, EC 1.3.8.1, 1.3.8.7, 1.3.99.12
   FAD + isobutyryl-CoA(4-) ⇌ 2-Methylprop-2-enoyl-CoA + FADH2  (cytosol)
   Genes: SEEE9058_RS38865

3. dihydroxy-acid dehydratase (2,3-dihydroxy-3-methylbutanoate), EC 4.2.1.9
   (R)-2,3-Dihydroxy-3-methylbutanoate → 3-methyl-2-oxobutanoate + H2O  (cytosol)
   Genes: 887067.3.1269.peg or 887067.3.7.peg

4. 3-methyl-2-oxobutanoate synthase, EC 2.3.3.13, 4.1.3.12
   3-Carboxy-3-hydroxy-4-methylpentanoate + CoA + H+ ⇌ 3-methyl-2-oxobutanoate + Acetyl-CoA + H2O  (cytosol)
   Genes: 887067.3.2117.peg

5. Valine Transaminase, EC 2.6.1.42, 2.6.1.6
   2-Oxoglutarate + L-valine ⇌ 3-methyl-2-oxobutanoate + L-glutamate  (cytosol)
   Genes: 887067.3.6_18.peg

6. Valine-pyruvate aminotransferase, reversible, EC 2.6.1.66
   Pyruvate + L-valine ⇌ 3-methyl-2-oxobutanoate + L-alanine  (cytosol)
   Genes: 887067.3.1418.peg

7. Isoleucine Transaminase, EC 2.6.1.42
   2-Oxoglutarate + L-isoleucine ⇌ 3-methyl-2-oxopentanoate + L-glutamate  (cytosol)
   Genes: 887067.3.6_18.peg

8. 2-oxoisovalerate dehydrogenase (acylating; 3-methyl-2-oxopentanoate), EC 1.2.1.25
   3-methyl-2-oxopentanoate + CoA + NAD+ → 2-methylbutanoyl-CoA(4-) + CO2 + NADH  (cytosol)

9. (S)-2-methylbutanoyl-coa[c]:acceptor 2,3-oxidoreductase, EC 1.3.8.1, 1.3.8.7, 1.3.99.12
   2-methylbutanoyl-CoA(4-) + FAD ⇌ 2-methylcrotonoyl-CoA(4-) + FADH2  (cytosol)
   Genes: SEEE9058_RS38865

10. (S)-2-methylbutanoyl-CoA:oxygen 2,3-oxidoreductase, EC 1.3.8.1
   2 2-methylbutanoyl-CoA(4-) + O2 → 2 2-methylcrotonoyl-CoA(4-) + 2 H2O  (cytosol)
   Genes: SEEE9058_RS42055

11. Leucine Transaminase, EC 2.6.1.42, 2.6.1.6, 2.6.1.67
   2-Oxoglutarate + L-leucine ⇌ 4-methyl-2-oxopentanoate + L-glutamate  (cytosol)
   Genes: 887067.3.6_18.peg

12. 2-oxoisovalerate dehydrogenase (acylating; 4-methyl-2-oxopentaoate), EC 1.2.1.25
   4-methyl-2-oxopentanoate + CoA + NAD+ ⇌ CO2 + Isovaleryl-CoA + NADH  (cytosol)

13. 3 hydroxyisobutyrate dehydrogenase, EC 1.1.1.31
   3-hydroxy-2-methylpropanoate + NAD+ → 2-methyl-3-oxopropanoate + H+ + NADH  (cytosol)
   Genes: SEEE9058_RS24450 or SEEE9058_RS28940

14. (2R,3S)-3-methylmalate:NAD+ oxidoreductase
   D-erythro-3-Methylmalate + NAD+ → 2-Oxobutanoate + CO2 + NADH  (cytosol)
   Genes: 887067.3.2116.peg

15. (S)-2-Aceto-2-hydroxybutanoate pyruvate-lyase (carboxylating), EC 2.2.1.6
   2-Oxobutanoate + Hydroxy ethyl Thiamin diphosphate ⇌ (S)-2-Aceto-2-hydroxybutanoate + Thiamine diphosphate  (cytosol)
   Genes: 887067.3.2119_6.peg or 887067.3.2120_7.peg or 887067.3.3726_6.peg or 887067.3.3727_7.peg or 887067.3.4_6.peg or 887067.3.5_7.peg

16. (S)-2-Aceto-2-hydroxybutanoate isomerase, EC 1.1.1.86, 5.4.99.3
   (S)-2-Aceto-2-hydroxybutanoate ⇌ (R)-3-Hydroxy-3-methyl-2-oxopentanoate  (cytosol)
   Genes: SEEE9058_RS24105

17. (R)-2,3-Dihydroxy-3-methylpentanoate:NADP+ oxidoreductase, EC 1.1.1.86
   (R)-2,3-Dihydroxy-3-methylpentanoate + NADP+ ⇌ (R)-3-Hydroxy-3-methyl-2-oxopentanoate + H+ + NADPH  (cytosol)
   Genes: SEEE9058_RS24105

18. ketol-acid reductoisomerase (2-Acetolactate), EC 1.1.1.86
   (S)-2-Aceto-2-hydroxybutanoate + H+ + NADPH ⇌ (R)-2,3-Dihydroxy-3-methylpentanoate + NADP+  (cytosol)
   Genes: 887067.3.12.peg

19. Dihydroxy-acid dehydratase (2,3-dihydroxy-3-methylpentanoate), EC 4.2.1.9
   (R)-2,3-Dihydroxy-3-methylpentanoate → 3-methyl-2-oxopentanoate + H2O  (cytosol)
   Genes: 887067.3.1269.peg or 887067.3.7.peg

20. pyruvatethiamin diphosphate acetaldehydetransferase, EC 2.2.1.6
   H+ + Pyruvate + Thiamine diphosphate → CO2 + Hydroxy ethyl Thiamin diphosphate  (cytosol)
   Genes: SEEE9058_RS28830 or ((SEEE9058_RS41480 or SEEE9058_RS33985 or SEEE9058_RS24070) and (SEEE9058_RS41475 or SEEE9058_RS33980 or SEEE9058_RS24065)) or SEEE9058_RS34165

21. 2-Acetolactate pyruvate-lyase (carboxylating), EC 2.2.1.6
   (S)-2-Acetolactate + Thiamine diphosphate ⇌ Hydroxy ethyl Thiamin diphosphate + Pyruvate  (cytosol)
   Genes: 887067.3.2119_6.peg or 887067.3.2120_7.peg or 887067.3.3726_6.peg or 887067.3.3727_7.peg or 887067.3.4_6.peg or 887067.3.5_7.peg

22. Lipoamide synthase, EC 1.2.4.1
   S-Acetyldihydrolipoamide + Thiamine diphosphate → Hydroxy ethyl Thiamin diphosphate + lipoamide  (cytosol)
   Genes: SEEE9058_RS34165

23. 3-isopropylmalate dehydrogenase (EC 1.1.1.85)
   3-Carboxy-2-hydroxy-4-methylpentanoate + NAD+ ⇌ 3-Carboxy-4-methyl-2-oxopentanoate + H+ + NADH  (cytosol)
   Genes: 887067.3.2116.peg

24. 2-Oxo-4-methyl-3-carboxypentanoate decarboxylation, EC 1.1.1.85
   3-Carboxy-4-methyl-2-oxopentanoate + H+ → 4-methyl-2-oxopentanoate + CO2  (cytosol)

25. 3-isopropylmalate dehydratase, EC 4.2.1.33
   3-Carboxy-2-hydroxy-4-methylpentanoate ⇌ 2-Isopropylmaleate + H2O  (cytosol)
   Genes: 887067.3.2114_16.peg or 887067.3.2115_15.peg or 887067.3.4273_15.peg or 887067.3.4274_16.peg

26. 2-isopropylmalate hydratase, EC 4.2.1.33
   2-Isopropylmaleate + H2O ⇌ 3-Carboxy-3-hydroxy-4-methylpentanoate  (cytosol)
   Genes: 887067.3.2114_16.peg or 887067.3.2115_15.peg or 887067.3.4273_15.peg or 887067.3.4274_16.peg

27. ketol-acid reductoisomerase (2,3-dihydroxy-3-methylbutanoate), EC 1.1.1.86
   (R)-2,3-Dihydroxy-3-methylbutanoate + NADP+ ⇌ (S)-2-Acetolactate + H+ + NADPH  (cytosol)
   Genes: 887067.3.12.peg

28. (S)-2-Acetolactate isomerase, EC 5.4.99.3, 1.1.1.86
   (S)-2-Acetolactate ⇌ 2-Oxo-3-hydroxyisovalerate  (cytosol)
   Genes: 887067.3.12.peg

29. ketol-acid reductoisomerase (2,3-dihydroxy-3-methylbutanoate), EC 1.1.1.86
   (R)-2,3-Dihydroxy-3-methylbutanoate + NADP+ ⇌ 2-Oxo-3-hydroxyisovalerate + H+ + NADPH  (cytosol)
   Genes: 887067.3.12.peg

30. 2-Methylacetyl-CoA thiolase, EC 2.3.1.16
   2-methylacetoacetyl-CoA(4-) + CoA → Acetyl-CoA + Propanoyl-CoA  (cytosol)
   Genes: SEEE9058_RS28935 or SEEE9058_RS24445

31. methylmalonate-semialdehyde dehydrogenase (propanol), EC 1.2.1.27
   CoA + NAD+ + Propanal → H+ + NADH + Propanoyl-CoA  (cytosol)
   Genes: SEEE9058_RS40520

Subsystem: Valine, leucine, and isoleucine metabolism